39778.224 (emmamglass/PATHGENN): Purine metabolism
Organism: Veillonella dispar
71 reactions and 70 genes.
The model file names no subsystems; reactions are grouped by the subsystem or pathway that their identifiers have in BiGG, VMH, KEGG or MetaCyc, so a group may be only a fragment of its pathway.
Gene identifiers with a prefix, such as vdn:NCTC11831_00606, appear to be sequence matches in KEGG and can belong to other species.

1. ATP:carbamate phosphotransferase (rxn37674_c), EC 2.7.2.2
   ADP + 2 H+ + Carbamoylphosphate => CO2 + NH3 + ATP  (cytosol)
   Genes: vdn:NCTC11831_00606

2. Phosphoribosylaminoimidazole-Succinocarboxamide Synthetase (rxn37546_c), EC 6.3.2.6
   5'-Phosphoribosyl-4-carboxy-5-aminoimidazole + ATP + L-Aspartate => SAICAR + ADP + Phosphate + 2 H+  (cytosol)
   Genes: vdn:NCTC11831_00349

3. 6-N-(1,2-Dicarboxyethyl)Amp Amp-Lyase (rxn35698_c), EC 4.3.2.2
   SAICAR <=> AICAR + Fumarate  (cytosol)
   Genes: vdn:NCTC11831_01916

4. 6-N-(1,2-dicarboxyethyl)AMP AMP-lyase (rxn27708_c), EC 4.3.2.2
   Adenylosuccinate <=> AMP + Fumarate  (cytosol)
   Genes: vdn:NCTC11831_01916

5. 10-Formyltetrahydrofolate:5'-phosphoribosyl-5-amino-4- (rxn27692_c), EC 2.1.2.3
   10-Formyltetrahydrofolate + AICAR <=> FAICAR + Tetrahydrofolate  (cytosol)
   Genes: vdn:NCTC11831_00353

6. Phosphoribosylglycinamide Formyltransferase (rxn32750_c), EC 2.1.2.2
   10-Formyltetrahydrofolate + GAR <=> H+ + Tetrahydrofolate + N-Formyl-GAR  (cytosol)
   Genes: vdn:NCTC11831_00352

7. Phosphoribosylformylglycinamidine Synthase (rxn32174_c), EC 6.3.5.3
   N-Formyl-GAR + H2O + ATP + L-Glutamine => ADP + Phosphate + L-Glutamate + H+ + 5'-Phosphoribosylformylglycinamidine  (cytosol)
   Genes: vdn:NCTC11831_00343

8. Phosphoribosylformylglycinamidine Cyclo-Ligase (rxn32851_c), EC 6.3.3.1
   5'-Phosphoribosylformylglycinamidine + ATP <=> AIR + ADP + Phosphate + H+  (cytosol)
   Genes: vdn:NCTC11831_00351

9. IMP 1,2-hydrolase (decyclizing) (rxn30710_c), EC 2.1.2.3, 3.5.4.10
   FAICAR => H2O + IMP  (cytosol)
   Genes: vdn:NCTC11831_00353

10. 5'-AMP nucleotidase (rxn30907_c), EC 3.1.3.5, 3.1.3.99
   H2O + IMP <=> Inosine + Phosphate  (cytosol)
   Genes: bpf:BpOF4_05935 or lys:LBYS11_07040 or vdn:NCTC11831_00846 or bana:BARAN1_0251 or plw:D5F53_27860

11. ADENYLOSUCCINATE-SYNTHASE-RXN (rxn27686_c), EC 6.3.4.4
   GTP + L-Aspartate + IMP => Phosphate + GDP + 2 H+ + Adenylosuccinate  (cytosol)
   Genes: vdn:NCTC11831_01914

12. IMP dehydrogenase (rxn27944_c), EC 1.1.1.205
   H2O + NAD + IMP <=> NADH + H+ + XMP  (cytosol)
   Genes: vdn:NCTC11831_00841 or bhl:Bache_0193 or pfu:PF0285

13. Xanthosine 5'-Phosphate Phosphohydrolase (rxn33762_c), EC 3.1.3.5
   H2O + XMP => Xanthosine + Phosphate  (cytosol)
   Genes: bpf:BpOF4_05935 or lys:LBYS11_07040 or vdn:NCTC11831_00846 or bana:BARAN1_0251 or plw:D5F53_27860

14. Gmp Synthetase (rxn27919_c), EC 6.3.4.1, 6.3.5.2
   ATP + NH3 + XMP => PPi + AMP + 3 H+ + GMP  (cytosol)
   Genes: vdn:NCTC11831_00440 or vdn:NCTC11831_00180

15. 5'-AMP nucleotidase (rxn30908_c), EC 3.1.3.5
   H2O + GMP <=> Phosphate + Guanosine  (cytosol)
   Genes: bpf:BpOF4_05935 or lys:LBYS11_07040 or vdn:NCTC11831_00846 or bana:BARAN1_0251 or plw:D5F53_27860

16. Guanylate Kinase (rxn32176_c), EC 2.7.4.8
   ATP + H+ + GMP <=> ADP + GDP  (cytosol)
   Genes: vdn:NCTC11831_01105

17. Inosine-5'-Phosphate:Nadp+ Oxidoreductase (Aminating) (rxn00837_c), EC 1.6.6.8, 1.7.1.7
   NADPH + 2 H+ + GMP => NADP + NH3 + IMP  (cytosol)
   Genes: vdn:NCTC11831_00522

18. GMP synthase (rxn38134_c), EC 6.3.5.2
   H2O + ATP + L-Glutamine + XMP => PPi + AMP + L-Glutamate + 3 H+ + GMP  (cytosol)
   Genes: vdn:NCTC11831_00440 or vdn:NCTC11831_00180

19. Atp:Damp Phosphotransferase (rxn32473_c), EC 2.7.4.11, 2.7.4.3
   dAMP + ATP + H+ <=> dADP + ADP  (cytosol)
   Genes: vdn:NCTC11831_01591

20. 2'-Deoxyadenosine 5'-diphosphate:oxidized-thioredoxin (rxn30428_c), EC 1.17.4.1
   ADP + trdrd <=> H2O + dADP + trdox  (cytosol)
   Genes: roc:HF520_04790 or vdn:NCTC11831_01772 or vdn:NCTC11831_01771

21. Dadp Phosphotransferase (rxn31847_c), EC 2.7.4.6
   ATP + dADP <=> dATP + ADP  (cytosol)
   Genes: vdn:NCTC11831_01044

22. dATP:pyruvate 2-O-phosphotransferase (rxn35439_c), EC 2.7.1.40
   Phosphoenolpyruvate + H+ + dADP <=> Pyruvate + dATP  (cytosol)
   Genes: vdn:NCTC11831_01515

23. GTP:pyruvate 2-O-phosphotransferase (rxn35442_c), EC 2.7.1.40
   GDP + Phosphoenolpyruvate + H+ <=> Pyruvate + GTP  (cytosol)
   Genes: vdn:NCTC11831_01515

24. dATP:pyruvate O2-phosphotransferase (rxn35430_c), EC 2.7.1.40
   Phosphoenolpyruvate + H+ + dGDP <=> Pyruvate + dGTP  (cytosol)
   Genes: vdn:NCTC11831_01515

25. 2'-Deoxyguanosine 5'-triphosphate diphosphohydrolase (rxn32974_c), EC 3.6.1.-, 3.6.1.19
   dGTP + H2O => dGMP + PPi + 2 H+  (cytosol)
   Genes: gct:GC56T3_0826 or vdn:NCTC11831_00423

26. 2'-Deoxyguanosine 5'-monophosphate phosphohydrolase (rxn32378_c), EC 3.1.3.5
   H2O + dGMP => Deoxyguanosine + Phosphate  (cytosol)
   Genes: bpf:BpOF4_05935 or lys:LBYS11_07040 or vdn:NCTC11831_00846 or vdn:NCTC11831_00268 or bana:BARAN1_0251 or plw:D5F53_27860

27. dGTP triphosphohydrolase (rxn01352_c), EC 3.1.5.1
   H2O + dGTP <=> Triphosphate + Deoxyguanosine + H+  (cytosol)
   Genes: vdn:NCTC11831_00837

28. Dgmp Phosphotransferase (rxn32939_c), EC 2.7.4.12, 2.7.4.8
   ATP + H+ + dGMP <=> ADP + dGDP  (cytosol)
   Genes: vdn:NCTC11831_01105

29. 2'-Deoxyguanosine 5'-diphosphate:oxidized-thioredoxin (rxn30429_c), EC 1.17.4.1
   GDP + trdrd <=> dGDP + H2O + trdox  (cytosol)
   Genes: roc:HF520_04790 or vdn:NCTC11831_01772 or vdn:NCTC11831_01771

30. Dgdp Phosphotransferase (rxn33383_c), EC 2.7.4.6
   ATP + dGDP <=> ADP + dGTP  (cytosol)
   Genes: vdn:NCTC11831_01044

31. Adenylokinase (rxn27685_c), EC 2.7.4.3
   ATP + AMP + H+ <=> 2 ADP  (cytosol)
   Genes: vdn:NCTC11831_01591

32. 3.6.4.9-RXN (rxn38233_c), EC 3.6.1.15, 3.6.1.3, 3.6.1.5
   H2O + ATP => ADP + Phosphate + H+  (cytosol)
   Genes: obj:EIO64_14800 or elim:B2M23_06105 or dvl:Dvul_0060 or dsy:DSY0154 or bthv:CQJ30_10775 or vdn:NCTC11831_01369 or aaxa:NCTC10138_00241 or vga:BSQ33_11375

33. XTP pyrophosphohydrolase (rxn01962_c), EC 3.6.1.-, 3.6.1.19, 3.6.1.66
   XTP + H2O => XMP + PPi + 2 H+  (cytosol)
   Genes: gct:GC56T3_0826 or vdn:NCTC11831_00423

34. GTP diphosphohydrolase (diphosphate-forming) (rxn33568_c), EC 3.6.1.19, 3.6.1.8
   H2O + GTP => GMP + PPi + 2 H+  (cytosol)
   Genes: gct:GC56T3_0826 or vdn:NCTC11831_00423 or vga:BSQ33_11375

35. Guanine Deaminase (rxn33256_c), EC 3.5.4.3
   Guanine + H2O + H+ => XAN + NH3  (cytosol)
   Genes: vdn:NCTC11831_01428

36. Xanthine Dehydrogenase (rxn31779_c), EC 1.1.1.204, 1.17.1.4
   H2O + NAD + XAN <=> Urate + NADH + H+  (cytosol)
   Genes: bsu:BSU32510 or mta:Moth_1999

37. Urate,Nadh:Oxygen Oxidoreductase (5-Hydroxyisourate Forming) (rxn16356_c), EC 1.14.13.113
   NADH + O2 + H+ + Urate => 5-Hydroxyisourate + H2O + NAD  (cytosol)
   Genes: kgy:EHF36_08190

38. Hypoxanthine:Nad+ Oxidoreductase (rxn32917_c), EC 1.17.1.4
   HYXN + H2O + NAD <=> NADH + H+ + XAN  (cytosol)
   Genes: bsu:BSU32510 or mta:Moth_1999

39. Xmp:Pyrophosphate Phosphoribosyltransferase (rxn33365_c), EC 2.4.2.22, 2.4.2.8
   PRPP + XAN => PPi + H+ + XMP  (cytosol)
   Genes: vdn:NCTC11831_00345 or vdn:NCTC11831_01437

40. 2',3'-Cyclic GMP 3'-nucleotidohydrolase (rxn19339_c), EC 3.1.4.16
   2',3'-Cyclic GMP + H2O <=> Gp + H+  (cytosol)
   Genes: hli:HLI_15760 or plw:D5F53_27860

41. 3'-nucleotidase (GMP) (rxn17765_c), EC 3.1.3.6
   H2O + Gp => Guanosine + Phosphate  (cytosol)
   Genes: hli:HLI_15760 or plw:D5F53_27860

42. 2',3'-Cyclic AMP 3'-nucleotidohydrolase (rxn19338_c), EC 3.1.4.16
   2',3'-Cyclic AMP + H2O <=> 3'-AMP + H+  (cytosol)
   Genes: hli:HLI_15760 or plw:D5F53_27860

43. 3'-Adenosine monophosphate phosphohydrolase (rxn17763_c), EC 3.1.3.6
   H2O + 3'-AMP => Phosphate + Adenosine  (cytosol)
   Genes: hli:HLI_15760 or plw:D5F53_27860

44. 5'-Nucleotidase (rxn31973_c), EC 3.1.3.5
   H2O + AMP => Phosphate + Adenosine  (cytosol)
   Genes: bpf:BpOF4_05935 or lys:LBYS11_07040 or vdn:NCTC11831_00846 or bana:BARAN1_0251 or plw:D5F53_27860

45. 2'-Deoxyadenosine 5'-monophosphate phosphohydrolase (rxn33474_c), EC 3.1.3.5
   H2O + dAMP => Deoxyadenosine + Phosphate  (cytosol)
   Genes: bpf:BpOF4_05935 or lys:LBYS11_07040 or vdn:NCTC11831_00846 or vdn:NCTC11831_00268 or bana:BARAN1_0251 or plw:D5F53_27860

46. Glutamine Ribosylpyrophosphate 5-Phosphate Amidotransferase (rxn28100_c), EC 2.4.2.14
   H2O + L-Glutamine + PRPP => 5-Phosphoribosylamine + PPi + L-Glutamate + H+  (cytosol)
   Genes: vdn:NCTC11831_00350

47. Phosphoribosylglycinamide Synthetase (rxn27916_c), EC 6.3.4.13
   ATP + Glycine + 5-Phosphoribosylamine => GAR + ADP + Phosphate + H+  (cytosol)
   Genes: vdn:NCTC11831_00354

48. Adp-Ribose Pyrophosphatase (rxn28560_c), EC 3.6.1.-, 3.6.1.13, 3.6.1.21
   ADPribose + H2O => AMP + 2 H+ + ribose-5-phosphate  (cytosol)
   Genes: vdn:NCTC11831_01177

49. Sulfate Adenylyltransferase (rxn33490_c), EC 2.7.7.4
   PPi + APS => ATP + Sulfate  (cytosol)
   Genes: bgz:XH91_06245 or rha:RHA1_ro01267 or gur:Gura_3828 or gao:A2G06_08380 or rpc:RPC_4017 or gpo:GPOL_c14190

50. Adenylylsulfate Kinase (rxn27688_c), EC 2.7.1.25
   ATP + APS <=> ADP + 3-phosphoadenylylsulfate + H+  (cytosol)
   Genes: bgz:XH91_06245 or rha:RHA1_ro01267 or gur:Gura_3828 or rpc:RPC_4017 or gpo:GPOL_c14190

51. ATP:IDP phosphotransferase (rxn33573_c), EC 2.7.4.6
   IDP + ATP <=> ADP + ITP  (cytosol)
   Genes: vdn:NCTC11831_01044

52. Inosine 5'-triphosphate pyrophosphohydrolase (rxn32148_c), EC 3.6.1.-, 3.6.1.19, 3.6.1.8
   ITP + H2O => IMP + PPi + 2 H+  (cytosol)
   Genes: gct:GC56T3_0826 or vdn:NCTC11831_00423 or vga:BSQ33_11375

53. ATP:ADP phosphatransferase (rxn14393_c)
   =>
   Genes: vdn:NCTC11831_01044 Closed in the default model.

54. Gdp Phosphotransferase (rxn33024_c), EC 2.7.4.6
   ATP + GDP <=> ADP + GTP  (cytosol)
   Genes: vdn:NCTC11831_01044

55. Atp:Didp Phosphotransferase (rxn02517_c), EC 2.7.4.6
   dIDP + ATP <=> dITP + ADP  (cytosol)
   Genes: vdn:NCTC11831_01044

56. 2'-Deoxyinosine-5'-triphosphate pyrophosphohydrolase (rxn02518_c), EC 3.6.1.-, 3.6.1.19
   dITP + H2O => dIMP + PPi + 2 H+  (cytosol)
   Genes: gct:GC56T3_0826 or vdn:NCTC11831_00423

57. Gtp Diphosphokinase (rxn33193_c), EC 2.7.6.5
   ATP + GTP <=> AMP + 2 H+ + Guanosine 5'-triphosphate,3'-diphosphate  (cytosol)
   Genes: vdn:NCTC11831_00664

58. Guanosine-5'-Triphosphate,3'-Diphosphate Pyrophosphatase (rxn33412_c), EC 3.6.1.11, 3.6.1.40
   Guanosine 5'-triphosphate,3'-diphosphate + H2O => Guanosine 3',5'-bis(diphosphate) + Phosphate + H+  (cytosol)
   Genes: vdn:NCTC11831_01319 or acel:acsn021_34910 or vdn:NCTC11831_01439 or tav:G4V39_10830 or vdn:NCTC11831_01320

59. Guanosine-3',5'-bis(diphosphate) 3'-pyrophosphohydrolase (rxn33062_c), EC 3.1.7.2
   H2O + Guanosine 3',5'-bis(diphosphate) => PPi + GDP  (cytosol)
   Genes: vdn:NCTC11831_00664

60. Adenylate Cyclase, Nucleus (rxn35429_c), EC 4.6.1.1
   ATP => PPi + H+ + cAMP  (cytosol)
   Genes: bof:FQV39_14950 or lfs:HFV01_24045 or aba:Acid345_2395

61. Adenosine 3',5'-Phosphate 5'-Nucleotidohydrolase, Nucleus (rxn35432_c), EC 3.1.4.17, 3.1.4.53
   cAMP + H2O => AMP + H+  (cytosol)
   Genes: ccoh:SAMEA4530647_0482 or nev:NTE_01099

62. Guanylate Cyclase, Nucleus (rxn35443_c), EC 4.6.1.1, 4.6.1.2
   GTP => cGMP + PPi + H+  (cytosol)
   Genes: bof:FQV39_14950 or lfs:HFV01_24045 or aba:Acid345_2395

63. APS:ATP adenylyltransferase (rxn35431_c), EC 2.7.7.53
   ATP + APS => AppppA + Sulfate + H+  (cytosol)
   Genes: apb:SAR116_1362

64. ADP:ATP adenylyltransferase (rxn35428_c), EC 2.7.7.53
   ATP + ADP => Phosphate + H+ + AppppA  (cytosol)
   Genes: apb:SAR116_1362

65. ADENPRIBOSYLTRAN-RXN (rxn38024_c), EC 2.4.2.7, 2.4.2.8
   PRPP + Adenine => PPi + AMP + H+  (cytosol)
   Genes: syf:Synpcc7942_2454 or tko:TK1489 or vdn:NCTC11831_01437

66. Diphosphate 5-Phospho-Alpha-D-Ribosyltransferase (rxn32386_c), EC 2.4.2.22, 2.4.2.7, 2.4.2.8
   PRPP + Guanine => PPi + H+ + GMP  (cytosol)
   Genes: syf:Synpcc7942_2454 or vdn:NCTC11831_00345 or tko:TK1489 or vdn:NCTC11831_01437

67. 1-(5'-Phosphoribosyl)-5-Amino-4-Imidazolecarboxamide:Pyrophosphate Phosphoribosyltransferase (rxn03039_c), EC 2.4.2.7
   5-Amino-4-imidazolecarboxyamide + PRPP => AICAR + PPi + H+  (cytosol)
   Genes: syf:Synpcc7942_2454 or tko:TK1489

68. 5-carboxyamino-1-(5-phospho-D-ribosyl)imidazole carboxymutase (rxn05115_c), EC 5.4.99.18
   5'-Phosphoribosyl-4-carboxy-5-aminoimidazole => 5-phosphoribosyl-5-carboxyaminoimidazole + H+  (cytosol)
   Genes: vdn:NCTC11831_00348

69. Adenine aminohydrolase (rxn00926_c), EC 3.5.4.2
   H2O + H+ + Adenine <=> NH3 + HYXN  (cytosol)
   Genes: acin:CBP34_04590

70. Hypoxanthine Phosphoribosyltransferase (rxn32969_c), EC 2.4.2.8
   PRPP + HYXN => PPi + H+ + IMP  (cytosol)
   Genes: vdn:NCTC11831_01437

71. ATP Pyrophosphatase (rxn33891_c), EC 3.6.1.8
   H2O + ATP => PPi + AMP + 2 H+  (cytosol)
   Genes: vga:BSQ33_11375